A KEGG organism pathway
Organism: Thermococcus sp. 2319x1 (Prokaryotes > Archaea > Methanobacteriota > Thermococcus) (part 3 of 4)
The steps and any description are KEGG's general ones. This genome's genes are matched to them by orthology.

Reaction sequence 41:
1. Starch <=> D-Glucose 1-phosphate. Starch + Orthophosphate <=> Amylose + D-Glucose 1-phosphate (R02111, EC 2.4.1.1). Catalysed by glycogen phosphorylase: ADU37_CDS05640; 4-alpha-glucanotransferase: ADU37_CDS03850.
2. D-Glucose 1-phosphate <=> D-Glucose 6-phosphate (R08639, EC 5.4.2.2). Catalysed by phosphomannomutase / phosphoglucomutase: ADU37_CDS01870, ADU37_CDS22560.

Further reactions:
Acetoacetyl-[acp] <=> (3R)-3-Hydroxybutanoyl-[acyl-carrier protein]. (3R)-3-Hydroxybutanoyl-[acyl-carrier protein] + NADP+ <=> Acetoacetyl-[acp] + NADPH + H+ (R04533, EC 1.1.1.100). Catalysed by 3-oxoacyl-[acyl-carrier protein] reductase: ADU37_CDS06950, ADU37_CDS21410.
3-Oxohexanoyl-[acp] <=> (3R)-3-Hydroxyhexanoyl-[acyl-carrier protein]. (3R)-3-Hydroxyhexanoyl-[acyl-carrier protein] + NADP+ <=> 3-Oxohexanoyl-[acp] + NADPH + H+ (R04953, EC 1.1.1.100). Catalysed by 3-oxoacyl-[acyl-carrier protein] reductase: ADU37_CDS06950, ADU37_CDS21410.
3-Oxooctanoyl-[acp] <=> (3R)-3-Hydroxyoctanoyl-[acyl-carrier protein]. (3R)-3-Hydroxyoctanoyl-[acyl-carrier protein] + NADP+ <=> 3-Oxooctanoyl-[acp] + NADPH + H+ (R04536, EC 1.1.1.100). Catalysed by 3-oxoacyl-[acyl-carrier protein] reductase: ADU37_CDS06950, ADU37_CDS21410.
3-Oxodecanoyl-[acp] <=> (3R)-3-Hydroxydecanoyl-[acyl-carrier protein]. (3R)-3-Hydroxydecanoyl-[acyl-carrier protein] + NADP+ <=> 3-Oxodecanoyl-[acp] + NADPH (R04534, EC 1.1.1.100). Catalysed by 3-oxoacyl-[acyl-carrier protein] reductase: ADU37_CDS06950, ADU37_CDS21410.
3-Oxododecanoyl-[acp] <=> (3R)-3-Hydroxydodecanoyl-[acyl-carrier protein]. (3R)-3-Hydroxydodecanoyl-[acyl-carrier protein] + NADP+ <=> 3-Oxododecanoyl-[acp] + NADPH + H+ (R04964, EC 1.1.1.100). Catalysed by 3-oxoacyl-[acyl-carrier protein] reductase: ADU37_CDS06950, ADU37_CDS21410.
3-Oxotetradecanoyl-[acp] <=> (3R)-3-Hydroxytetradecanoyl-[acyl-carrier protein]. (3R)-3-Hydroxytetradecanoyl-[acyl-carrier protein] + NADP+ <=> 3-Oxotetradecanoyl-[acp] + NADPH + H+ (R04566, EC 1.1.1.100). Catalysed by 3-oxoacyl-[acyl-carrier protein] reductase: ADU37_CDS06950, ADU37_CDS21410.
3-Oxohexadecanoyl-[acp] <=> (3R)-3-Hydroxypalmitoyl-[acyl-carrier protein]. (3R)-3-Hydroxypalmitoyl-[acyl-carrier protein] + NADP+ <=> 3-Oxohexadecanoyl-[acp] + NADPH + H+ (R04543, EC 1.1.1.100). Catalysed by 3-oxoacyl-[acyl-carrier protein] reductase: ADU37_CDS06950, ADU37_CDS21410.
3-Oxohexanoyl-CoA <=> Butanoyl-CoA + Acetyl-CoA. Acetyl-CoA + Butanoyl-CoA <=> CoA + 3-Oxohexanoyl-CoA (R01177, EC 2.3.1.9). Catalysed by acetyl-CoA C-acetyltransferase: ADU37_CDS10680.
Fumarate <=> (S)-Malate. (S)-Malate <=> Fumarate + H2O (R01082, EC 4.2.1.2). Catalysed by fumarate hydratase subunit alpha: ADU37_CDS04110; fumarate hydratase subunit beta: ADU37_CDS04120.
2-Hydroxymuconate <=> gamma-Oxalocrotonate (R03966, EC 5.3.2.6). Catalysed by 4-oxalocrotonate tautomerase: ADU37_CDS18350.
2-Hydroxy-5-methyl-cis,cis-muconate <=> 2-Oxo-5-methyl-cis-muconate (R05389, EC 5.3.2.6). Catalysed by 4-oxalocrotonate tautomerase: ADU37_CDS18350.
Dolichyl phosphate <=> N-Acetyl-D-glucosaminyldiphosphodolichol. UDP-N-acetyl-alpha-D-glucosamine + Dolichyl phosphate <=> UMP + N-Acetyl-D-glucosaminyldiphosphodolichol (R05969, EC 2.7.8.15). Catalysed by UDP-N-acetylglucosamine--dolichyl-phosphate N-acetylglucosaminephosphotransferase: ADU37_CDS06120.
Acetyl-CoA <=> Pyruvate. 2 Reduced ferredoxin + Acetyl-CoA + CO2 + 2 H+ <=> 2 Oxidized ferredoxin + Pyruvate + CoA (R01196, EC 1.2.7.1, 1.2.7.11). Catalysed by pyruvate ferredoxin oxidoreductase alpha subunit: ADU37_CDS14420; pyruvate ferredoxin oxidoreductase beta subunit: ADU37_CDS14410; pyruvate ferredoxin oxidoreductase delta subunit: ADU37_CDS14430; 2-oxoglutarate/2-oxoacid ferredoxin oxidoreductase subunit alpha: ADU37_CDS14750, ADU37_CDS14780, ADU37_CDS20310; 2-oxoglutarate/2-oxoacid ferredoxin oxidoreductase subunit beta: ADU37_CDS14760, ADU37_CDS14790, ADU37_CDS20300; 2-oxoisovalerate/pyruvate ferredoxin oxidoreductase gamma subunit: ADU37_CDS14470.
Pyruvate <=> Phosphoenolpyruvate. ATP + Pyruvate + H2O <=> AMP + Phosphoenolpyruvate + Orthophosphate (R00199, EC 2.7.9.2). Catalysed by pyruvate, water dikinase: ADU37_CDS02060.
Phosphoenolpyruvate <=> Oxaloacetate. Orthophosphate + Oxaloacetate <=> H2O + Phosphoenolpyruvate + CO2 (R00345, EC 4.1.1.31). Catalysed by phosphoenolpyruvate carboxylase: ADU37_CDS07760.
Pyruvate <=> Oxaloacetate. ATP + Pyruvate + HCO3- <=> ADP + Orthophosphate + Oxaloacetate (R00344, EC 6.4.1.1). Catalysed by pyruvate carboxylase subunit B: ADU37_CDS01710.
Succinyl-CoA <=> 2-Oxoglutarate. 2 Reduced ferredoxin + Succinyl-CoA + CO2 + 2 H+ <=> 2 Oxidized ferredoxin + 2-Oxoglutarate + CoA (R01197, EC 1.2.7.11, 1.2.7.3). Catalysed by 2-oxoglutarate/2-oxoacid ferredoxin oxidoreductase subunit alpha: ADU37_CDS14750, ADU37_CDS14780, ADU37_CDS20310; 2-oxoglutarate/2-oxoacid ferredoxin oxidoreductase subunit beta: ADU37_CDS14760, ADU37_CDS14790, ADU37_CDS20300; 2-oxoglutarate ferredoxin oxidoreductase subunit delta: ADU37_CDS14740; 2-oxoglutarate ferredoxin oxidoreductase subunit gamma: ADU37_CDS14770, ADU37_CDS14800.
(2S)-Ethylmalonyl-CoA <=> (2R)-Ethylmalonyl-CoA (R09979, EC 5.1.99.1). Catalysed by methylmalonyl-CoA/ethylmalonyl-CoA epimerase: ADU37_CDS15420.
2-Oxoglutarate <=> L-Glutamate. L-Glutamate + NADP+ + H2O <=> 2-Oxoglutarate + Ammonia + NADPH + H+ (R00248, EC 1.4.1.13, 1.4.1.3). Catalysed by glutamate dehydrogenase (NAD(P)+): ADU37_CDS12930; glutamate synthase (NADPH) small chain: ADU37_CDS09680.
6-(Hydroxymethyl)-7,8-dihydropterin <=> 6-Hydroxymethyl-7,8-dihydropterin diphosphate. ATP + 6-(Hydroxymethyl)-7,8-dihydropterin <=> AMP + 6-Hydroxymethyl-7,8-dihydropterin diphosphate (R03503, EC 2.7.6.3). Catalysed by 2-amino-4-hydroxy-6-hydroxymethyldihydropteridine diphosphokinase: ADU37_CDS09870.
6-(Hydroxymethyl)-7,8-dihydropterin <=> Dihydropteroate. 6-(Hydroxymethyl)-7,8-dihydropterin + 4-Aminobenzoate <=> Dihydropteroate + H2O (R03066, EC 2.5.1.15). Catalysed by dihydropteroate synthase: ADU37_CDS13380.
6-Hydroxymethyl-7,8-dihydropterin diphosphate <=> Dihydropteroate. 6-Hydroxymethyl-7,8-dihydropterin diphosphate + 4-Aminobenzoate <=> Diphosphate + Dihydropteroate (R03067, EC 2.5.1.15). Catalysed by dihydropteroate synthase: ADU37_CDS13380.
5'-Methylthioadenosine <=> S-Methyl-5-thio-D-ribose 1-phosphate. 5'-Methylthioadenosine + Orthophosphate <=> Adenine + S-Methyl-5-thio-D-ribose 1-phosphate (R01402, EC 2.4.2.28). Catalysed by 5'-methylthioadenosine phosphorylase: ADU37_CDS21120.
S-Methyl-5-thio-D-ribose 1-phosphate <=> S-Methyl-5-thio-D-ribulose 1-phosphate (R04420, EC 5.3.1.23). Catalysed by methylthioribose-1-phosphate isomerase: ADU37_CDS14890.
L-2-Aminoadipate <=> 2-Oxoadipate. L-2-Aminoadipate + 2-Oxoglutarate <=> 2-Oxoadipate + L-Glutamate (R01939, EC 2.6.1.39). Catalysed by 2-aminoadipate transaminase: ADU37_CDS05070, ADU37_CDS06060.
3-(Imidazol-4-yl)-2-oxopropyl phosphate <=> L-Histidinol phosphate. L-Histidinol phosphate + 2-Oxoglutarate <=> 3-(Imidazol-4-yl)-2-oxopropyl phosphate + L-Glutamate (R03243, EC 2.6.1.9). Catalysed by histidinol-phosphate aminotransferase: ADU37_CDS15670, ADU37_CDS15930.
Glycine <=> L-Serine. 5,10-Methylenetetrahydrofolate + Glycine + H2O <=> Tetrahydrofolate + L-Serine (R00945, EC 2.1.2.1). Catalysed by glycine hydroxymethyltransferase: ADU37_CDS13670.
Hydroxypyruvate <=> D-Glycerate. D-Glycerate + NAD+ <=> Hydroxypyruvate + NADH + H+ (R01388, EC 1.1.1.26). Catalysed by glyoxylate reductase: ADU37_CDS06050, ADU37_CDS08390.
D-Glycerate <=> 2-Phospho-D-glycerate. D-Glycerate + ATP <=> 2-Phospho-D-glycerate + ADP (R08572, EC 2.7.1.165). Catalysed by glycerate 2-kinase: ADU37_CDS16590.
alpha-D-Glucose 6-phosphate <=> beta-D-Glucose 6-phosphate (R02739, EC 5.3.1.9). Catalysed by glucose-6-phosphate isomerase, archaeal: ADU37_CDS12370.
L-Glutamate <=> L-Glutamyl-tRNA(Glu). tRNA(Glu) + L-Glutamate + ATP <=> L-Glutamyl-tRNA(Glu) + Diphosphate + AMP (R05578, EC 6.1.1.17). Catalysed by glutamyl-tRNA synthetase: ADU37_CDS04760.
2-Phosphoglycolate <=> Glycolate. 2-Phosphoglycolate + H2O <=> Glycolate + Orthophosphate (R01334, EC 3.1.3.18). Catalysed by phosphoglycolate phosphatase: ADU37_CDS03680; phosphoglycolate phosphatase: ADU37_CDS21530.
Glyoxylate + L-Glutamate <=> 2-Oxoglutarate + Glycine. Glycine + 2-Oxoglutarate <=> Glyoxylate + L-Glutamate (R00372, EC 2.6.1.-). Catalysed by 2-aminoadipate transaminase: ADU37_CDS05070, ADU37_CDS06060; glyoxylate aminotransferase: ADU37_CDS15090.
Glyoxylate <=> Glycine. L-Alanine + Glyoxylate <=> Pyruvate + Glycine (R00369, EC 2.6.1.-). Catalysed by 2-aminoadipate transaminase: ADU37_CDS05070, ADU37_CDS06060; glyoxylate aminotransferase: ADU37_CDS15090.
3-Ketoglutaryl-[acp] methyl ester <=> 3-Hydroxyglutaryl-[acp] methyl ester. 3-Ketoglutaryl-[acp] methyl ester + NADPH + H+ <=> 3-Hydroxyglutaryl-[acp] methyl ester + NADP+ (R10116, EC 1.1.1.100). Catalysed by 3-oxoacyl-[acyl-carrier protein] reductase: ADU37_CDS06950, ADU37_CDS21410.
3-Ketopimeloyl-[acp] methyl ester <=> 3-Hydroxypimeloyl-[acp] methyl ester. 3-Ketopimeloyl-[acp] methyl ester + NADPH + H+ <=> 3-Hydroxypimeloyl-[acp] methyl ester + NADP+ (R10120, EC 1.1.1.100). Catalysed by 3-oxoacyl-[acyl-carrier protein] reductase: ADU37_CDS06950, ADU37_CDS21410.
Adenylyl-[sulfur-carrier protein] <=> Thiocarboxy-[sulfur-carrier protein]. [Enzyme]-S-sulfanylcysteine + Adenylyl-[sulfur-carrier protein] + Reduced acceptor <=> AMP + Thiocarboxy-[sulfur-carrier protein] + [Enzyme]-cysteine + Acceptor (R07461, EC 2.8.1.4). Catalysed by tRNA uracil 4-sulfurtransferase: ADU37_CDS02750, ADU37_CDS02770, ADU37_CDS18010.
4-Hydroxy-3-polyprenylbenzoate <=> 2-Polyprenylphenol. 2-Polyprenylphenol + CO2 <=> 4-Hydroxy-3-polyprenylbenzoate (R04985, EC 4.1.1.98). Catalysed by flavin prenyltransferase: ADU37_CDS04450.
L-Aspartate 4-semialdehyde <=> (2S,4S)-4-Hydroxy-2,3,4,5-tetrahydrodipicolinate. L-Aspartate 4-semialdehyde + Pyruvate <=> (2S,4S)-4-Hydroxy-2,3,4,5-tetrahydrodipicolinate + H2O (R10147, EC 4.3.3.7). Catalysed by 4-hydroxy-tetrahydrodipicolinate synthase: ADU37_CDS15060, ADU37_CDS20650.
N-Succinyl-LL-2,6-diaminoheptanedioate <=> LL-2,6-Diaminoheptanedioate. N-Succinyl-LL-2,6-diaminoheptanedioate + H2O <=> Succinate + LL-2,6-Diaminoheptanedioate (R02734, EC 3.5.1.18). Catalysed by succinyl-diaminopimelate desuccinylase: ADU37_CDS00950, ADU37_CDS18880.
Oxaloacetate <=> L-Aspartate. L-Aspartate + 2-Oxoglutarate <=> Oxaloacetate + L-Glutamate (R00355, EC 2.6.1.1). Catalysed by aspartate aminotransferase: ADU37_CDS10220, ADU37_CDS13830.
Pyruvate <=> L-Alanine. L-Alanine + 2-Oxoglutarate <=> Pyruvate + L-Glutamate (R00258, EC 2.6.1.2). Catalysed by alanine-synthesizing transaminase: ADU37_CDS15090.
N-Acetyl-L-citrulline <=> L-Citrulline. N-Acetyl-L-citrulline + H2O <=> Acetate + L-Citrulline (R09107, EC 3.5.1.16). Catalysed by acetylornithine deacetylase: ADU37_CDS14940.
Indoleglycerol phosphate <=> Indole. Indoleglycerol phosphate <=> Indole + D-Glyceraldehyde 3-phosphate (R02340, EC 4.2.1.20). Catalysed by tryptophan synthase alpha chain: ADU37_CDS10240; tryptophan synthase beta chain: ADU37_CDS10250; tryptophan synthase beta chain: ADU37_CDS16660.
7,8-Dihydroneopterin 3'-triphosphate <=> 6-Carboxy-5,6,7,8-tetrahydropterin. 7,8-Dihydroneopterin 3'-triphosphate + H2O <=> 6-Carboxy-5,6,7,8-tetrahydropterin + Acetaldehyde + Triphosphate (R09959, EC 4.1.2.50). Catalysed by 6-pyruvoyltetrahydropterin/6-carboxytetrahydropterin synthase: ADU37_CDS11100.
6-Carboxy-5,6,7,8-tetrahydropterin <=> 7-Carboxy-7-carbaguanine. 6-Carboxy-5,6,7,8-tetrahydropterin <=> 7-Carboxy-7-carbaguanine + Ammonia (R10002, EC 4.3.99.3). Catalysed by 7-carboxy-7-deazaguanine synthase: ADU37_CDS11630.
7-Carboxy-7-carbaguanine <=> 7-Cyano-7-carbaguanine. 2 ATP + Ammonia + 7-Carboxy-7-carbaguanine <=> 2 AMP + 2 Diphosphate + 7-Cyano-7-carbaguanine (R09978, EC 6.3.4.20). Catalysed by 7-cyano-7-deazaguanine synthase: ADU37_CDS13070.
D-Glyceraldehyde 3-phosphate <=> 3-Phospho-D-glycerate. D-Glyceraldehyde 3-phosphate + NADP+ + H2O <=> 3-Phospho-D-glycerate + NADPH + H+ (R01058, EC 1.2.1.90). Catalysed by glyceraldehyde-3-phosphate dehydrogenase [NAD(P)+]: ADU37_CDS19860.
D-Glyceraldehyde 3-phosphate <=> 3-Phospho-D-glycerate. D-Glyceraldehyde 3-phosphate + NAD+ + H2O <=> 3-Phospho-D-glycerate + NADH + H+ (R10860, EC 1.2.1.90). Catalysed by glyceraldehyde-3-phosphate dehydrogenase [NAD(P)+]: ADU37_CDS19860.
IMP <=> Inosine. IMP + H2O <=> Inosine + Orthophosphate (R01126, EC 3.1.3.5). Catalysed by 5'/3'-nucleotidase: ADU37_CDS14710.
AMP <=> Adenosine. AMP + H2O <=> Adenosine + Orthophosphate (R00183, EC 3.1.3.5). Catalysed by 5'/3'-nucleotidase: ADU37_CDS14710.
Maleic acid <=> Fumarate (R01087, EC 5.2.1.1). Catalysed by maleate isomerase: ADU37_CDS09460.
7,8-Dihydroneopterin 3'-triphosphate <=> 6-Pyruvoyltetrahydropterin. 7,8-Dihydroneopterin 3'-triphosphate <=> 6-Pyruvoyltetrahydropterin + Triphosphate (R04286, EC 4.2.3.12). Catalysed by 6-pyruvoyltetrahydropterin/6-carboxytetrahydropterin synthase: ADU37_CDS11100.
L-Tyrosine <=> Tyramine. L-Tyrosine <=> Tyramine + CO2 (R00736, EC 4.1.1.25). Catalysed by tyrosine decarboxylase / aspartate 1-decarboxylase: ADU37_CDS03910.
Ammonia <=> L-Glutamine. ATP + L-Glutamate + Ammonia <=> ADP + Orthophosphate + L-Glutamine (R00253, EC 6.3.1.2). Catalysed by glutamine synthetase: ADU37_CDS18720.
Carbamoyl phosphate <=> L-Citrulline. Carbamoyl phosphate + L-Ornithine <=> Orthophosphate + L-Citrulline (R01398, EC 2.1.3.3). Catalysed by ornithine carbamoyltransferase: ADU37_CDS15610.
N-Acetylornithine <=> L-Ornithine. N-Acetylornithine + H2O <=> Acetate + L-Ornithine (R00669, EC 3.5.1.16). Catalysed by acetylornithine deacetylase: ADU37_CDS14940.
D-Glyceraldehyde <=> D-Glycerate. D-Glyceraldehyde + H2O + Oxidized ferredoxin <=> D-Glycerate + H+ + Reduced ferredoxin (R08571, EC 1.2.7.5). Catalysed by aldehyde:ferredoxin oxidoreductase: ADU37_CDS04070, ADU37_CDS08470.
L-Aspartate <=> beta-Alanine. L-Aspartate <=> beta-Alanine + CO2 (R00489, EC 4.1.1.11). Catalysed by tyrosine decarboxylase / aspartate 1-decarboxylase: ADU37_CDS03910.
Dephospho-CoA <=> CoA. ATP + Dephospho-CoA <=> ADP + CoA (R00130, EC 2.7.1.24). Catalysed by dephospho-CoA kinase: ADU37_CDS01180.
D-Glucose 1-phosphate <=> dTDP-glucose. dTTP + D-Glucose 1-phosphate <=> Diphosphate + dTDP-glucose (R02328, EC 2.7.7.24). Catalysed by glucose-1-phosphate thymidylyltransferase: ADU37_CDS21940; UDP-N-acetylglucosamine diphosphorylase / glucose-1-phosphate thymidylyltransferase / UDP-N-acetylgalactosamine diphosphorylase / glucosamine-1-phosphate N-acetyltransferase / galactosamine-1-phosphate N-acetyltransferase: ADU37_CDS05730.
UDP-2-acetamido-3-amino-2,3-dideoxy-alpha-D-glucuronate <=> UDP-2,3-diacetamido-2,3-dideoxy-alpha-D-glucuronate. Acetyl-CoA + UDP-2-acetamido-3-amino-2,3-dideoxy-alpha-D-glucuronate <=> CoA + UDP-2,3-diacetamido-2,3-dideoxy-alpha-D-glucuronate (R10100, EC 2.3.1.201). Catalysed by UDP-2-acetamido-3-amino-2,3-dideoxy-glucuronate N-acetyltransferase: ADU37_CDS21880.
1D-myo-Inositol 3-phosphate <=> myo-Inositol. 1D-myo-Inositol 3-phosphate + H2O <=> myo-Inositol + Orthophosphate (R01187, EC 3.1.3.25). Catalysed by myo-inositol-1(or 4)-monophosphatase: ADU37_CDS11280.
(S)-1-Pyrroline-5-carboxylate <=> L-Proline. L-Proline + NADP+ <=> (S)-1-Pyrroline-5-carboxylate + NADPH + H+ (R01251, EC 1.5.1.2). Catalysed by pyrroline-5-carboxylate reductase: ADU37_CDS10100.
3'-Phosphoadenylyl sulfate <=> Sulfite. Thioredoxin + 3'-Phosphoadenylyl sulfate <=> Thioredoxin disulfide + Sulfite + Adenosine 3',5'-bisphosphate (R02021, EC 1.8.4.8). Catalysed by phosphoadenosine phosphosulfate reductase: ADU37_CDS09000.
(R)-2-Methylmalate <=> 2-Methylmaleate. (R)-2-Methylmalate <=> 2-Methylmaleate + H2O (R03896, EC 4.2.1.35). Catalysed by 3-isopropylmalate/(R)-2-methylmalate dehydratase large subunit: ADU37_CDS10010; 3-isopropylmalate/(R)-2-methylmalate dehydratase small subunit: ADU37_CDS10020.
2-Methylmaleate <=> D-erythro-3-Methylmalate. 2-Methylmaleate + H2O <=> D-erythro-3-Methylmalate (R03898, EC 4.2.1.35). Catalysed by 3-isopropylmalate/(R)-2-methylmalate dehydratase large subunit: ADU37_CDS10010; 3-isopropylmalate/(R)-2-methylmalate dehydratase small subunit: ADU37_CDS10020.
UDP-alpha-D-galactose <=> UDP-glucose. UDP-glucose <=> UDP-alpha-D-galactose (R00291, EC 5.1.3.2). Catalysed by UDP-glucose 4-epimerase: ADU37_CDS21950.
(S)-1-Pyrroline-5-carboxylate <=> L-Proline. L-Proline + NAD+ <=> (S)-1-Pyrroline-5-carboxylate + NADH + H+ (R01248, EC 1.5.1.2). Catalysed by pyrroline-5-carboxylate reductase: ADU37_CDS10100.
GMP <=> Guanosine. GMP + H2O <=> Guanosine + Orthophosphate (R01227, EC 3.1.3.5). Catalysed by 5'/3'-nucleotidase: ADU37_CDS14710.
Phenylpyruvate <=> L-Phenylalanine. L-Phenylalanine + 2-Oxoglutarate <=> Phenylpyruvate + L-Glutamate (R00694, EC 2.6.1.1, 2.6.1.9). Catalysed by aspartate aminotransferase: ADU37_CDS10220, ADU37_CDS13830; histidinol-phosphate aminotransferase: ADU37_CDS15670, ADU37_CDS15930.
4-Aminobutanoate <=> Succinate semialdehyde. 4-Aminobutanoate + 2-Oxoglutarate <=> Succinate semialdehyde + L-Glutamate (R01648, EC 2.6.1.19). Catalysed by 4-aminobutyrate aminotransferase: ADU37_CDS08510, ADU37_CDS13120, ADU37_CDS21500.
alpha-D-Glucose 6-phosphate <=> D-Glucose 1-phosphate. D-Glucose 1-phosphate <=> alpha-D-Glucose 6-phosphate (R00959, EC 5.4.2.2). Catalysed by phosphomannomutase / phosphoglucomutase: ADU37_CDS01870, ADU37_CDS22560.
12,18-Didecarboxysiroheme <=> Fe-coproporphyrin III (R12001). Catalysed by Fe-coproporphyrin III synthase: ADU37_CDS01390.
Ubiquinone + NADH + H+ => Ubiquinol + NAD+. Ubiquinone + NADH + H+ + 4 H+ <=> Ubiquinol + NAD+ + 4 H+ (R11945, EC 7.1.1.2). Catalysed by NADH-quinone oxidoreductase subunit B: ADU37_CDS20370; NADH-quinone oxidoreductase subunit C: ADU37_CDS20360; NADH-quinone oxidoreductase subunit D: ADU37_CDS20350; NADH-quinone oxidoreductase subunit H: ADU37_CDS20380; NADH-quinone oxidoreductase subunit I: ADU37_CDS20340; NADH-quinone oxidoreductase subunit M: ADU37_CDS20390.
D-Ribose 5-phosphate <=> 5-Phospho-alpha-D-ribose 1-diphosphate. ATP + D-Ribose 5-phosphate <=> AMP + 5-Phospho-alpha-D-ribose 1-diphosphate (R01049, EC 2.7.6.1). Catalysed by ribose-phosphate pyrophosphokinase: ADU37_CDS00330.
ADP + Orthophosphate <=> ATP + H2O. ATP + H2O <=> ADP + Orthophosphate (R00086, EC 3.6.1.15). Catalysed by nucleoside-triphosphatase: ADU37_CDS14880.
D-Ribose 5-phosphate + D-Glyceraldehyde 3-phosphate + L-Glutamine <=> Pyridoxal phosphate. D-Ribose 5-phosphate + D-Glyceraldehyde 3-phosphate + L-Glutamine <=> Pyridoxal phosphate + L-Glutamate + 3 H2O + Orthophosphate (R10089, EC 4.3.3.6). Catalysed by pyridoxal 5'-phosphate synthase pdxS subunit: ADU37_CDS22260; pyridoxal 5'-phosphate synthase pdxT subunit: ADU37_CDS22250.
3-Oxostearoyl-[acp] <=> (3R)-3-Hydroxyoctadecanoyl-[acyl-carrier protein]. 3-Oxostearoyl-[acp] + NADPH + H+ <=> (3R)-3-Hydroxyoctadecanoyl-[acyl-carrier protein] + NADP+ (R07763, EC 1.1.1.100). Catalysed by 3-oxoacyl-[acyl-carrier protein] reductase: ADU37_CDS06950, ADU37_CDS21410.
Octanoic acid <=> [Lipoyl-carrier protein E2]-N6-octanoyl-L-lysine. ATP + Octanoic acid + Lipoyl-carrier protein E2 <=> [Lipoyl-carrier protein E2]-N6-octanoyl-L-lysine + AMP + Diphosphate (R12429, EC 6.3.1.20). Catalysed by lipoate---protein ligase: ADU37_CDS07860, ADU37_CDS20630.
3-Oxopropanoate <=> beta-Alanine. beta-Alanine + 2-Oxoglutarate <=> 3-Oxopropanoate + L-Glutamate (R00908, EC 2.6.1.19). Catalysed by 4-aminobutyrate aminotransferase: ADU37_CDS08510, ADU37_CDS13120, ADU37_CDS21500.
L-Glutamate <=> L-Glutamine. L-Glutamine + H2O <=> L-Glutamate + Ammonia (R00256, EC 3.5.1.2). Catalysed by phosphoribosylformylglycinamidine synthase subunit PurQ / glutaminase: ADU37_CDS22660.
2-Oxoglutarate <=> L-Glutamate. 2 L-Glutamate + NADP+ <=> L-Glutamine + 2-Oxoglutarate + NADPH + H+ (R00114, EC 1.4.1.13). Catalysed by glutamate synthase (NADPH) small chain: ADU37_CDS09680.
2-Oxoglutarate <=> L-Glutamate. L-Glutamate + NAD+ + H2O <=> 2-Oxoglutarate + Ammonia + NADH + H+ (R00243, EC 1.4.1.3). Catalysed by glutamate dehydrogenase (NAD(P)+): ADU37_CDS12930.
(4R)-4-Hydroxy-2-oxoglutarate <=> L-erythro-4-Hydroxyglutamate. L-erythro-4-Hydroxyglutamate + 2-Oxoglutarate <=> (4R)-4-Hydroxy-2-oxoglutarate + L-Glutamate (R05052, EC 2.6.1.1). Catalysed by aspartate aminotransferase: ADU37_CDS10220, ADU37_CDS13830.
Glycine <=> L-2-Amino-3-oxobutanoic acid. Acetyl-CoA + Glycine <=> CoA + L-2-Amino-3-oxobutanoic acid (R00371, EC 2.3.1.29). Catalysed by glycine C-acetyltransferase: ADU37_CDS00210.
L-Threonine <=> L-2-Amino-3-oxobutanoic acid. L-Threonine + NAD+ <=> L-2-Amino-3-oxobutanoic acid + NADH + H+ (R01465, EC 1.1.1.103). Catalysed by threonine 3-dehydrogenase: ADU37_CDS13730.
Ammonia <=> Hydroxylamine. Ammonia + NAD+ + H2O <=> Hydroxylamine + NADH + H+ (R00143, EC 1.7.99.1). Catalysed by hydroxylamine reductase: ADU37_CDS18540.
Ammonia <=> Carbamoyl phosphate. ATP + Ammonia + HCO3- <=> ADP + Carbamoyl phosphate + H2O (R00150, EC 2.7.2.2). Catalysed by carbamate kinase: ADU37_CDS19560.
L-Aspartate <=> D-Aspartate (R00491, EC 5.1.1.13). Catalysed by aspartate racemase: ADU37_CDS04270, ADU37_CDS04880.
Acetate <=> Acetyl-CoA. ATP + Acetate + CoA <=> ADP + Acetyl-CoA + Orthophosphate (R00229, EC 6.2.1.13). Catalysed by acetate---CoA ligase (ADP-forming) subunit alpha: ADU37_CDS00650, ADU37_CDS01460, ADU37_CDS04700, ADU37_CDS20990; acetate---CoA ligase (ADP-forming) subunit beta: ADU37_CDS01450, ADU37_CDS12720.
alpha-D-Ribose 1,2-cyclic phosphate 5-phosphate <=> D-Ribose 1,5-bisphosphate. alpha-D-Ribose 1,2-cyclic phosphate 5-phosphate + H2O <=> D-Ribose 1,5-bisphosphate (R10205, EC 3.1.4.55). Catalysed by phosphoribosyl 1,2-cyclic phosphate phosphodiesterase: ADU37_CDS01320.
Acetyl phosphate <=> Acetate. Acetyl phosphate + H2O <=> Acetate + Orthophosphate (R00317, EC 3.6.1.7). Catalysed by acylphosphatase: ADU37_CDS13010.
L-Cysteate <=> 3-Sulfopyruvate. L-Cysteate + 2-Oxoglutarate <=> 3-Sulfopyruvate + L-Glutamate (R02433, EC 2.6.1.1). Catalysed by aspartate aminotransferase: ADU37_CDS10220, ADU37_CDS13830.
3-Sulfinylpyruvate <=> 3-Sulfino-L-alanine. 3-Sulfino-L-alanine + 2-Oxoglutarate <=> 3-Sulfinylpyruvate + L-Glutamate (R02619, EC 2.6.1.1). Catalysed by aspartate aminotransferase: ADU37_CDS10220, ADU37_CDS13830.
Mercaptopyruvate <=> L-Cysteine. L-Cysteine + 2-Oxoglutarate <=> Mercaptopyruvate + Glutamate (R00896, EC 2.6.1.1). Catalysed by aspartate aminotransferase: ADU37_CDS10220, ADU37_CDS13830.
Phosphoenolpyruvate <=> Pyruvate. Nucleoside triphosphate + Pyruvate <=> NDP + Phosphoenolpyruvate (R02320, EC 2.7.1.40). Catalysed by pyruvate kinase: ADU37_CDS04030.
Oxaloacetate <=> L-Aspartate. L-Aspartate + H2O + Oxygen <=> Oxaloacetate + Ammonia + Hydrogen peroxide (R00357, EC 1.4.3.16). Catalysed by L-aspartate oxidase: ADU37_CDS22390.
Oxaloacetate <=> Pyruvate. Oxaloacetate + 2 Sodium cation <=> Pyruvate + CO2 + 2 Sodium cation (R12212, EC 7.2.4.2). Catalysed by carboxybiotin decarboxylase: ADU37_CDS16130.
Glyoxylate <=> Glycolate. Glycolate + NAD+ <=> Glyoxylate + NADH + H+ (R00717, EC 1.1.1.26). Catalysed by glyoxylate reductase: ADU37_CDS06050, ADU37_CDS08390.
D-Glutamate <=> D-Glutamine. D-Glutamine + H2O <=> D-Glutamate + Ammonia (R01579, EC 3.5.1.2). Catalysed by phosphoribosylformylglycinamidine synthase subunit PurQ / glutaminase: ADU37_CDS22660.
5'-Methylthioadenosine <=> 5'-S-Methyl-5'-thioinosine. 5'-Methylthioadenosine + H2O <=> 5'-S-Methyl-5'-thioinosine + Ammonia (R09660, EC 3.5.4.31). Catalysed by 5-methylthioadenosine/S-adenosylhomocysteine deaminase: ADU37_CDS08570, ADU37_CDS21110.
(S)-3-Hydroxyisobutyrate <=> (S)-Methylmalonate semialdehyde. (S)-3-Hydroxyisobutyrate + NAD+ <=> (S)-Methylmalonate semialdehyde + NADH + H+ (R05066, EC 1.1.1.31). Catalysed by 3-hydroxyisobutyrate dehydrogenase: ADU37_CDS18030.
2-Phenylacetamide <=> Phenylacetic acid. 2-Phenylacetamide + H2O <=> Phenylacetic acid + Ammonia (R02540, EC 3.5.1.4). Catalysed by amidase: ADU37_CDS08140.
Mandelonitrile <=> Prunasin. Prunasin + H2O <=> Mandelonitrile + D-Glucose (R02558, EC 3.2.1.21). Catalysed by beta-glucosidase: ADU37_CDS05320.
Prunasin <=> Amygdalin. Prunasin + D-Glucose <=> Amygdalin + H2O (R02985, EC 3.2.1.21). Catalysed by beta-glucosidase: ADU37_CDS05320.
Quercetin <=> Isoquercitrin. Isoquercitrin + H2O <=> Quercetin + beta-D-Glucose (R13065, EC 3.2.1.21). Catalysed by beta-glucosidase: ADU37_CDS05320.
GDP <=> GTP. GTP + Pyruvate <=> GDP + Phosphoenolpyruvate (R00430, EC 2.7.1.40). Catalysed by pyruvate kinase: ADU37_CDS04030.
GTP <=> 3',5'-Cyclic GMP. GTP <=> 3',5'-Cyclic GMP + Diphosphate (R00434, EC 4.6.1.1). Catalysed by adenylate cyclase, class 2: ADU37_CDS04470, ADU37_CDS16440.
Xanthosine 5'-phosphate <=> Xanthosine. Xanthosine 5'-phosphate + H2O <=> Xanthosine + Orthophosphate (R02719, EC 3.1.3.5). Catalysed by 5'/3'-nucleotidase: ADU37_CDS14710.
dGTP <=> dGMP. dGTP + H2O <=> dGMP + Diphosphate (R01855, EC 3.6.1.-). Catalysed by XTP/dITP diphosphohydrolase: ADU37_CDS19760.
Deoxyguanosine <=> dGMP. dGMP + H2O <=> Deoxyguanosine + Orthophosphate (R01968, EC 3.1.3.5). Catalysed by 5'/3'-nucleotidase: ADU37_CDS14710.
GTP <=> 7,8-Dihydroneopterin 2',3'-cyclic phosphate. GTP + H2O <=> 7,8-Dihydroneopterin 2',3'-cyclic phosphate + Formate + Diphosphate (R10348, EC 3.5.4.39). Catalysed by GTP cyclohydrolase IV: ADU37_CDS12730.
Dihydroneopterin phosphate <=> 6-(Hydroxymethyl)-7,8-dihydropterin. Dihydroneopterin phosphate <=> 6-(Hydroxymethyl)-7,8-dihydropterin + Glycolaldehyde phosphate (R11718, EC 4.1.2.59). Catalysed by dihydroneopterin phosphate aldolase: ADU37_CDS00510.
GTP <=> dGTP. GTP + Formate <=> dGTP + CO2 + H2O (R11633, EC 1.1.98.6). Catalysed by ribonucleoside-triphosphate reductase (formate): ADU37_CDS11140.

Name of this pathway: Metabolic pathways - Thermococcus sp. 2319x1
KEGG pathway thv01100
